One subsystem of Gut microbiome atlas model msp_1034, a genome-scale metabolic model of Anaeroglobus geminatus (metagenomic species pangenome msp_1034): 9 reactions.
The model file names no subsystems; reactions are grouped by the subsystem or pathway that their identifiers have in BiGG, VMH, KEGG or MetaCyc, so a group may be only a fragment of its pathway.

1. ATP:4-amino-5-hydroxymethyl-2-methylpyrimidine 5-phosphotransferase, EC 2.7.1.49
   ATP + Toxopyrimidine -> ADP + 4-Amino-5-phosphomethyl-2-methylpyrimidine  (cytosol)

2. ATP:4-amino-2-methyl-5-phosphomethylpyrimidine phosphotransferase, EC 2.7.4.7
   ATP + 4-Amino-5-phosphomethyl-2-methylpyrimidine <-> ADP + 4-Amino-2-methyl-5-diphosphomethylpyrimidine  (cytosol)

3. 2-Methyl-4-amino-5-hydroxymethylpyrimidine-diphosphate:4-methyl-5-, EC 2.5.1.3
   H+ + 4-Methyl-5--2-phosphoethyl-thiazole + 4-Amino-2-methyl-5-diphosphomethylpyrimidine <-> PPi + Thiamine phosphate  (cytosol)

4. ATP:thiamin-phosphate phosphotransferase, EC 2.7.4.16
   ATP + Thiamine phosphate <-> ADP + TPP  (cytosol)

5. Thiamin diphosphate phosphohydrolase, EC 3.6.1.15
   H2O + TPP -> Phosphate + H+ + Thiamine phosphate  (cytosol)

6. thiamin phosphatase, extracellular, EC 3.1.3.-, 3.1.3.2
   H2O + Thiamine phosphate -> Phosphate + H+ + Thiamin  (cytosol)

7. ATP:4-methyl-5-(2-hydroxyethyl)-thiazole 2-phosphotransferase, EC 2.7.1.50
   ATP + 4-Methyl-5--2-hydroxyethyl-thiazole -> ADP + 4-Methyl-5--2-phosphoethyl-thiazole  (cytosol)

8. 1-Deoxy-D-xylulose-5-phosphate pyruvate-lyase (carboxylating), EC 2.2.1.7
   Pyruvate + H+ + Glyceraldehyde3-phosphate -> CO2 + 1-deoxy-D-xylulose5-phosphate  (cytosol)

9. L-cysteine:[ThiI] sulfurtransferase, EC 2.8.1.7
   L-Cysteine + C15811 <-> L-Alanine + C15812  (cytosol)

Subsystem: Thiamine metabolism